One subsystem of SRR9220398.asm1 (Gibbons-Lab/2021_microbiome_course_data), a genome-scale metabolic model of an organism or community that the file does not name: 51 reactions and 25 genes.
The model file names no subsystems; reactions are grouped by the subsystem or pathway that their identifiers have in BiGG, VMH, KEGG or MetaCyc, so a group may be only a fragment of its pathway.

1. 2 hydroxy 3 methylbutanoate dehydrogenase
   3-Methyl-2-oxobutanoate + H+ + NADH <=> 2 hydroxy 3 methyl butanoate + NAD+  (cytosol)
   Genes: k141_1372_2

2. 2 hydroxy 3 methylpentanoate dehydrogenase
   (S)-3-Methyl-2-oxopentanoate + H+ + NADH <=> 2 hydroxy 3 methyl pentanoate + NAD+  (cytosol)
   Genes: k141_1372_2

3. 2 methylbutanal dehydrogenase acid forming
   2 methylbutyraldehyde + H2O + NAD+ <=> 2 methyl butanoic acid + 2 H+ + NADH  (cytosol)

4. Acetolactate synthase, EC 2.2.1.6
   (S)-2-Acetolactate + Thiamine diphosphate <=> Hydroxy ethyl Thiamin diphosphate + Pyruvate  (cytosol)
   Genes: k141_492_9

5. O3-Acetyl-L-serine acetate-lyase (adding hydrogen sulfide)
   O-Acetyl-L-serine + Reduced thioredoxin + Thiosulfate => Acetate + L-Cysteine + Sulfite + Oxidized thioredoxin + H+  (cytosol)
   Genes: k141_304_51

6. Aspartate transaminase
   2-Oxoglutarate + L-Cysteine => L-Glutamate + Mercaptopyruvate  (cytosol)
   Genes: k141_49_29

7. Aminopeptidase
   Ala L glu L + H2O <=> L-Alanine + L-Glutamate  (cytosol)
   Genes: k141_533_31

8. Aminopeptidase
   Ala-Gln + H2O <=> L-Alanine + L-Glutamine  (cytosol)
   Genes: k141_533_31

9. Aminopeptidase
   Ala L asp L + H2O <=> L-Alanine + L-Aspartate  (cytosol)
   Genes: k141_533_31

10. Aminopeptidase
   H2O + H+ + Met L ala L C8H16N2O3S <=> L-Alanine + L-Methionine  (cytosol)
   Genes: k141_533_31

11. Aminopeptidase
   Ala-L-Thr-L + H2O <=> L-Alanine + L-Threonine  (cytosol)
   Genes: k141_533_31

12. Aminopeptidase
   L-alanylglycine + H2O <=> L-Alanine + Glycine  (cytosol)
   Genes: k141_533_31

13. Aminopeptidase
   Ala-Leu + H2O <=> L-Alanine + L-Leucine  (cytosol)
   Genes: k141_533_31

14. Aminopeptidase
   Ala-His + H2O <=> L-Alanine + L-Histidine  (cytosol)
   Genes: k141_533_31

15. Gly-Leu aminopeptidase
   Gly-Leu + H2O <=> Glycine + L-Leucine + H+  (cytosol)
   Genes: k141_533_31

16. Aminopeptidase
   Gly asn L + H2O <=> L-Asparagine + Glycine  (cytosol)
   Genes: k141_533_31

17. Aminopeptidase
   Gly asp L + H2O <=> L-Aspartate + Glycine  (cytosol)
   Genes: k141_533_31

18. Argininosuccinate synthase, reversible
   L-Aspartate + ATP + L-Citrulline => AMP + N(omega)-(L-Arginino)succinate + Diphosphate + H+  (cytosol)
   Genes: k141_239_33

19. Aminopeptidase
   Gly-Gln + H2O <=> L-Glutamine + Glycine  (cytosol)
   Genes: k141_533_31

20. Carbamoyl-phosphate synthase (glutamine-hydrolysing)
   2 ATP + L-Glutamine + H2O + Bicarbonate => 2 ADP + Carbamoyl phosphate + L-Glutamate + 2 H+ + Phosphate  (cytosol)
   Genes: k141_304_8 and k141_304_9

21. Ornithine carbamoyltransferase
   Carbamoyl phosphate + Ornithine <=> L-Citrulline + H+ + Phosphate  (cytosol)
   Genes: k141_613_37

22. Aminopeptidase
   Gly glu L + H2O <=> L-Glutamate + Glycine  (cytosol)
   Genes: k141_533_31

23. Ornithine transacetylase, EC 2.3.1.35
   N2-Acetyl-L-ornithine + L-Glutamate <=> N-Acetyl-L-glutamate + Ornithine  (cytosol)
   Genes: k141_1243_1 or k141_560_1

24. Aminopeptidase
   Gly-Met + H2O <=> Glycine + L-Methionine  (cytosol)
   Genes: k141_533_31

25. Gly-Cys aminopeptidase
   Gly-Cys + H2O <=> L-Cysteine + Glycine + H+  (cytosol)
   Genes: k141_533_31

26. Gly-Phe aminopeptidase
   Gly-Phe + H2O <=> Glycine + L-Phenylalanine + H+  (cytosol)
   Genes: k141_533_31

27. Gly-Try aminopeptidase
   Gly-Tyr + H2O <=> Glycine + L-Tyrosine + H+  (cytosol)
   Genes: k141_533_31

28. Pyridoxal-5-phosphate synthase
   Glyceraldehyde 3-phosphate + L-Glutamine + Alpha-D-Ribose 5-phosphate => L-Glutamate + 3 H2O + H+ + Phosphate + Pyridoxal 5'-phosphate  (cytosol)
   Genes: k141_95_3

29. Pyridoxal-5-phosphate synthase
   Glyceraldehyde 3-phosphate + L-Glutamine + D-Ribulose 5-phosphate => L-Glutamate + 3 H2O + H+ + Phosphate + Pyridoxal 5'-phosphate  (cytosol)
   Genes: k141_95_1 and k141_95_3

30. Phospho-threonine phosphatase
   H2O + L-Threonine O-3-phosphate <=> Phosphate + L-Threonine  (cytosol)
   Genes: k141_766_33

31. Aminopeptidase
   Gly pro L C7H12N2O3 + H2O => Glycine + H+ + L-Proline  (cytosol)
   Genes: k141_533_31

32. Aminopeptidase
   H2O + Proline-histidine-glutamine tripeptide => L-Glutamate + L-Histidine + L-Proline  (cytosol)
   Genes: k141_533_31

33. Aminopeptidase
   H2O + Lysine-glutamine-glycine tripeptide => L-Glutamate + Glycine + L-Lysine  (cytosol)
   Genes: k141_533_31

34. Aminopeptidase
   Glycine-glycine-glutamine tripeptide + H2O => L-Glutamine + 2 Glycine  (cytosol)
   Genes: k141_533_31

35. Aminopeptidase
   H2O + Serine-glutamine-glycine tripeptide => L-Glutamate + Glycine + L-Serine  (cytosol)
   Genes: k141_533_31

36. Aspartate-semialdehyde dehydrogenase
   4-Phospho-L-aspartate + NADPH + H+ <=> L-Aspartate 4-semialdehyde + NADP+ + Phosphate  (cytosol)
   Genes: k141_449_78

37. Cystathionine gamma-lyase
   O-Acetyl-L-serine + L-Homocysteine => Acetate + L-Cystathionine + H+  (cytosol)
   Genes: k141_449_86 and k141_449_87

38. 3-deoxy-D-arabino-heptulosonate 7-phosphate synthetase
   D-Erythrose 4-phosphate + H2O + Phosphoenolpyruvate => 2-Dehydro-3-deoxy-D-arabino-heptonate 7-phosphate + Phosphate  (cytosol)
   Genes: k141_449_61

39. 3-dehydroquinate synthase
   2-Dehydro-3-deoxy-D-arabino-heptonate 7-phosphate => 3-Dehydroquinate + Phosphate  (cytosol)
   Genes: k141_449_60

40. Histidinol-phosphatase
   H2O + L-Histidinol phosphate => L-Histidinol + Phosphate  (cytosol)

41. 2 oxobutanoyl coa phosphotransacetylation
   2-Methylbutanoyl-CoA + Phosphate => 2 methylbutanoyl p + CoA  (cytosol)
   Genes: k141_731_7

42. 2 methylbutanoyl p acyl kinase
   2 methylbutanoyl p + ADP => 2 methyl butanoic acid + ATP  (cytosol)
   Genes: k141_960_23

43. Isovaleryl coa phosphotransacetylation
   Isovaleryl-CoA + Phosphate => CoA + Isovaleryl phosphate  (cytosol)
   Genes: k141_731_7

44. Isovaleryl p acyl kinase
   ADP + Isovaleryl phosphate => 3 methylbutanoic acid + ATP  (cytosol)
   Genes: k141_960_23

45. Isobutyryl phosphotransacetylase
   Isobutyryl-CoA + Phosphate => CoA + Isobutyryl phosphate  (cytosol)
   Genes: k141_731_7

46. Isobutyryl p acyl kinase
   ADP + Isobutyryl phosphate => 2 methylpropanoic acid + ATP  (cytosol)
   Genes: k141_960_23

47. 2 methylpropanoic acid transport H symport
   2 methylpropanoic acid [cytosol] + H+ [cytosol] <=> 2 methylpropanoic acid [extracellular space] + H+ [extracellular space]

48. Shikimate kinase
   ATP + Shikimate => ADP + Shikimate 5-phosphate + H+  (cytosol)
   Genes: k141_449_56

49. 3-phosphoshikimate 1-carboxyvinyltransferase
   Phosphoenolpyruvate + Shikimate 5-phosphate <=> 5-O-(1-Carboxyvinyl)-3-phosphoshikimate + Phosphate  (cytosol)
   Genes: k141_449_57

50. Chorismate synthase
   5-O-(1-Carboxyvinyl)-3-phosphoshikimate => Chorismate + Phosphate  (cytosol)
   Genes: k141_449_59

51. Threonine synthase
   H2O + O-Phospho-L-homoserine => Phosphate + L-Threonine  (cytosol)
   Genes: k141_1420_2

Genes: k141_1372_2, k141_960_23, k141_492_9, k141_304_51, k141_533_31, k141_239_33, k141_449_78, k141_49_29, k141_304_8, k141_304_9, k141_449_59, k141_449_86, k141_449_87, k141_449_61, k141_449_60, k141_613_37, k141_1243_1, k141_560_1, k141_95_3, k141_95_1, k141_449_57, k141_731_7, k141_766_33, k141_449_56, k141_1420_2

Subsystem: Amino Acid Metabolism